# Cardiolipin Biosynthesis CL(14:0/i-20:0/i-24:0/25:0) (SMP0204270)

Organism: Homo sapiens
Category: Metabolite Pathway / Metabolic

## Description
Cardiolipin (CL) is an important component of the inner mitochondrial membrane where it constitutes about 20% of the total lipid composition. It is essential for the optimal function of numerous enzymes that are involved in mitochondrial energy metabolism (Wikipedia). Cardiolipin biosynthesis occurs mainly in the mitochondria, but there also exists an alternative synthesis route for CDP-diacylglycerol that takes place in the endoplasmic reticulum. This second route may supplement this pathway. All membrane-localized enzymes are coloured dark green in the image. First, dihydroxyacetone phosphate (or glycerone phosphate) from glycolysis is used by the cytosolic enzyme glycerol-3-phosphate dehydrogenase [NAD(+)] to synthesize sn-glycerol 3-phosphate. Second, the mitochondrial outer membrane enzyme glycerol-3-phosphate acyltransferase esterifies an acyl-group to the sn-1 position of sn-glycerol 3-phosphate to form 1-acyl-sn-glycerol 3-phosphate (lysophosphatidic acid or LPA). Third, the enzyme 1-acyl-sn-glycerol-3-phosphate acyltransferase converts LPA into phosphatidic acid (PA or 1,2-diacyl-sn-glycerol 3-phosphate) by esterifying an acyl-group to the sn-2 position of the glycerol backbone. PA is then transferred to the inner mitochondrial membrane to continue cardiolipin synthesis. Fourth, magnesium-dependent phosphatidate cytidylyltransferase catalyzes the conversion of PA into CDP-diacylglycerol. Fifth, CDP-diacylglycerol--glycerol-3-phosphate 3-phosphatidyltransferase synthesizes phosphatidylglycerophosphate (PGP). Sixth, phosphatidylglycerophosphatase and protein-tyrosine phosphatase dephosphorylates PGP to form phosphatidylglycerol (PG). Last, cardiolipin synthase catalyzes the synthesis of cardiolipin by transferring a phosphatidyl group from a second CDP-diacylglycerol to PG. It requires a divalent metal cation cofactor.

## References
PMID 16678169, PMID 21173190, PMID 22409430, PMID 16460752, PMID 24549054, PMID 7772607, PMID 14702039, PMID 17974005